# Cardiolipin Biosynthesis CL(10:0/a-17:0/i-17:0/i-17:0) (SMP0180020, PW181712)

Organism: Homo sapiens
Category: Metabolite Pathway / Metabolic

## Reactions among these elements
1. Dihydroxyacetone phosphate + NADH => Glycerol 3-phosphate + NAD; catalysed by Glycerol-3-phosphate dehydrogenase [NAD(+)], cytoplasmic (GPD1)
2. Decanoyl-CoA + Glycerol 3-phosphate => Coenzyme A + LysoPA(10:0/0:0); catalysed by Glycerol-3-phosphate acyltransferase (GPAM), glycerol-3-phosphate acyltransferase
3. LysoPA(10:0/0:0) + Anteisoheptadecanoyl-CoA => Coenzyme A + PA(10:0/a-17:0); catalysed by 1-Acyl-sn-glycerol-3-phosphate acyltransferase epsilon

## Proteins
Glycerol-3-phosphate dehydrogenase [NAD(+)], cytoplasmic (GPD1, P21695); 1-Acyl-sn-glycerol-3-phosphate acyltransferase epsilon (AGPAT5, Q9NUQ2); Phosphatidate cytidylyltransferase 2 (CDS2, O95674); CDP-diacylglycerol--glycerol-3-phosphate 3-phosphatidyltransferase, mitochondrial (PGS1, Q32NB8); Phosphatidylglycerophosphatase and protein-tyrosine phosphatase 1 (PTPMT1, Q8WUK0); Cardiolipin synthase (CRLS1, Q9UJA2); Glycerol-3-phosphate acyltransferase

## Genes in the diagram
GPAM

## Metabolites
Anteisoheptadecanoyl-CoA; CDP-DG(i-17:0/i-17:0); Coenzyme A; Cytidine monophosphate; Cytidine triphosphate; Decanoyl-CoA; Dihydroxyacetone phosphate; Glycerol 3-phosphate; Hydrogen Ion; LysoPA(10:0/0:0); NAD; NADH; PA(10:0/a-17:0); PG(16:0/16:0); Phosphate; Pyrophosphate; Water

## Description
Cardiolipin (CL) is an important component of the inner mitochondrial membrane where it constitutes about 20% of the total lipid composition. It is essential for the optimal function of numerous enzymes that are involved in mitochondrial energy metabolism (Wikipedia). Cardiolipin biosynthesis occurs mainly in the mitochondria, but there also exists an alternative synthesis route for CDP-diacylglycerol that takes place in the endoplasmic reticulum. This second route may supplement this pathway. All membrane-localized enzymes are coloured dark green in the image. First, dihydroxyacetone phosphate (or glycerone phosphate) from glycolysis is used by the cytosolic enzyme glycerol-3-phosphate dehydrogenase [NAD(+)] to synthesize sn-glycerol 3-phosphate. Second, the mitochondrial outer membrane enzyme glycerol-3-phosphate acyltransferase esterifies an acyl-group to the sn-1 position of sn-glycerol 3-phosphate to form 1-acyl-sn-glycerol 3-phosphate (lysophosphatidic acid or LPA). Third, the enzyme 1-acyl-sn-glycerol-3-phosphate acyltransferase converts LPA into phosphatidic acid (PA or 1,2-diacyl-sn-glycerol 3-phosphate) by esterifying an acyl-group to the sn-2 position of the glycerol backbone. PA is then transferred to the inner mitochondrial membrane to continue cardiolipin synthesis. Fourth, magnesium-dependent phosphatidate cytidylyltransferase catalyzes the conversion of PA into CDP-diacylglycerol. Fifth, CDP-diacylglycerol--glycerol-3-phosphate 3-phosphatidyltransferase synthesizes phosphatidylglycerophosphate (PGP). Sixth, phosphatidylglycerophosphatase and protein-tyrosine phosphatase dephosphorylates PGP to form phosphatidylglycerol (PG). Last, cardiolipin synthase catalyzes the synthesis of cardiolipin by transferring a phosphatidyl group from a second CDP-diacylglycerol to PG. It requires a divalent metal cation cofactor.

## References
PMID 16678169, PMID 21173190, PMID 22409430, PMID 16460752, PMID 24549054, PMID 7772607, PMID 14702039, PMID 17974005